Lysine biosynthesis in an organism or community that the file does not name
Subsystem of 892 (emmaatlls/git_repository_emma), a genome-scale metabolic model of an organism or community that the file does not name. It holds 3 reactions and 3 genes.
The model file names no subsystems; reactions are grouped by the subsystem or pathway that their identifiers have in BiGG, VMH, KEGG or MetaCyc, so a group may be only a fragment of its pathway.

1. N-acetyl-L,L-diaminopimelate deacetylase (DAPDA), EC 3.5.1.47
   H2O + N6-Acetyl-LL-2,6-diaminoheptanedioate ⇌ LL-2,6-Diaminoheptanedioate + Acetate  (cytosol)
   Genes: OIDAAP_04551

2. Dihydrodipicolinate reductase (NADH) reversible (DHDPRx_r), EC 1.3.1.26
   2,3-Dihydrodipicolinate + H+ + Nicotinamide adenine dinucleotide - reduced → Nicotinamide adenine dinucleotide + 2,3,4,5-Tetrahydrodipicolinate  (cytosol)
   Genes: OIDAAP_02740

3. L-2,3,4,5-tetrahydrodipicolinate N2-acetyltransferase (THPAT), EC 2.3.1.-, 2.3.1.89
   Acetyl-CoA + H2O + 2,3,4,5-Tetrahydrodipicolinate ⇌ Coenzyme A + N-Acetyl-L-2-amino-6-oxopimelate  (cytosol)
   Genes: OIDAAP_06285